Glycolysis / Gluconeogenesis in Gardnerella vaginalis 284V
Subsystem of 698950.3 (emmamglass/bacterialvaginosis_interactions), a genome-scale metabolic model of Gardnerella vaginalis 284V. It holds 18 reactions and 30 genes.
The model file names no subsystems; reactions are grouped by the subsystem or pathway that their identifiers have in BiGG, VMH, KEGG or MetaCyc, so a group may be only a fragment of its pathway.
Identifiers like gvg:HMPREF0421_20841 are KEGG genes, often of other species, which seem to stand in for this genome's matching genes.

1. ALCOHOL-DEHYDROG-RXN (rxn38034_c), EC 1.1.1.1, 1.1.1.71
   Ethanol + NAD ⇌ Acetaldehyde + NADH + H+  (cytosol)
   Genes: gvg:HMPREF0421_20841 or gvg:HMPREF0421_21285

2. (S)-Lactate:NAD+ oxidoreductase (rxn34240_c), EC 1.1.1.27
   L-Lactate + NAD ⇌ Pyruvate + NADH + H+  (cytosol)
   Genes: gvh:HMPREF9231_0845 or gvg:HMPREF0421_20527

3. ATP:pyruvate 2-O-phosphotransferase (rxn35242_c), EC 2.7.1.40
   ADP + Phosphoenolpyruvate + H+ ⇌ ATP + Pyruvate  (cytosol)
   Genes: gvg:HMPREF0421_20976

4. pyruvate dehydrogenase E1 component alpha subunit (rxn31361_c), EC 1.2.4.1, 2.2.1.6, 4.1.1.1
   Pyruvate + TPP + H+ → CO2 + 2-Hydroxyethyl-ThPP  (cytosol)
   Genes: gvh:HMPREF9231_0674

5. 3-PGK (rxn38257_c), EC 2.7.2.3
   3-Phosphoglycerate + ATP ⇌ ADP + 1,3-Bisphospho-D-glycerate  (cytosol)
   Genes: dsd:GD606_04755 or gvg:HMPREF0421_20767

6. 3-phosphoglyceraldehyde dehydrogenase (rxn38113_c), EC 1.2.1.12, 1.2.1.59
   NAD + Phosphate + Glyceraldehyde3-phosphate ⇌ 1,3-Bisphospho-D-glycerate + NADH + H+  (cytosol)
   Genes: gvg:HMPREF0421_21168

7. Aldose 1-epimerase (rxn34185_c), EC 5.1.3.3
   D-Glucose ⇌ beta-D-Glucose  (cytosol)
   Genes: gvg:HMPREF0421_21170

8. Glucokinase (rxn33404_c), EC 2.7.1.1, 2.7.1.2
   beta-D-Glucose + ATP ⇌ beta-D-Glucose 6-phosphate + ADP + H+  (cytosol)
   Genes: pmo:Pmob_0855 or gvg:HMPREF0421_20897 or cazo:G3A45_06055 or art:Arth_0580 or gvg:HMPREF0421_20174 or tto:Thethe_01622

9. Glucose-6-Phosphate Isomerase (rxn34220_c), EC 5.1.3.15, 5.3.1.9
   D-glucose-6-phosphate ⇌ beta-D-Glucose 6-phosphate  (cytosol)
   Genes: gvh:HMPREF9231_0314 or vei:Veis_4222

10. Glucose-6-Phosphate Isomerase (rxn33486_c), EC 5.3.1.9
   beta-D-Glucose 6-phosphate ⇌ D-fructose-6-phosphate  (cytosol)
   Genes: gvh:HMPREF9231_0314 or vei:Veis_4222

11. Phosphoglucomutase (rxn33867_c), EC 5.4.2.2, 5.4.2.5
   Glucose-1-phosphate ⇌ D-glucose-6-phosphate  (cytosol)
   Genes: stur:STURON_00823 or gvh:HMPREF9231_1168

12. 2-Phospho-D-glycerate 2,3-phosphomutase (rxn35234_c), EC 5.4.2.1, 5.4.2.11, 5.4.2.12
   3-Phosphoglycerate ⇌ 2-Phospho-D-glycerate  (cytosol)
   Genes: gvg:HMPREF0421_20538 or ccz:CCALI_02366 or bths:CNY62_11350 or bcho:BcFMB_06125 or mib:UY43_C0001G0586

13. 14-3-2-protein (rxn37953_c), EC 4.2.1.11
   2-Phospho-D-glycerate ⇌ H2O + Phosphoenolpyruvate  (cytosol)
   Genes: gvg:HMPREF0421_20718

14. 1,6-Diphosphofructose aldolase (rxn38097_c), EC 4.1.2.13
   1,6-di-O-phosphonato-beta-D-fructofuranose ⇌ Glycerone-phosphate + Glyceraldehyde3-phosphate  (cytosol)
   Genes: gvh:HMPREF9231_1338

15. Triosephosphate Isomerase (rxn33035_c), EC 5.3.1.1
   Glyceraldehyde3-phosphate ⇌ Glycerone-phosphate  (cytosol)
   Genes: tgy:X802_05030 or gvg:HMPREF0421_20768

16. Alpha-D-Glucose-1-Phosphate Phosphohydrolase (rxn15095_c), EC 3.1.3.10
   H2O + Glucose-1-phosphate → Phosphate + ALPHA-D-GLUCOSE  (cytosol)
   Genes: gvh:HMPREF9231_1023

17. ATP:alpha-D-glucose 6-phosphotransferase (rxn38359_c), EC 2.7.1.1, 2.7.1.2
   ALPHA-D-GLUCOSE + ATP ⇌ 6-O-phosphonato-alpha-D-glucopyranose + ADP + H+  (cytosol)
   Genes: pmo:Pmob_0855 or gvg:HMPREF0421_20897 or cazo:G3A45_06055 or art:Arth_0580 or gvg:HMPREF0421_20174 or tto:Thethe_01622

18. RXN-6182 (rxn38399_c), EC 5.3.1.9
   6-O-phosphonato-alpha-D-glucopyranose ⇌ 6-O-phosphonato-beta-D-fructofuranose  (cytosol)
   Genes: gvh:HMPREF9231_0314 or vei:Veis_4222

Genes: gvg:HMPREF0421_20841, gvg:HMPREF0421_21285, gvh:HMPREF9231_0845, gvg:HMPREF0421_20527, pmo:Pmob_0855, gvg:HMPREF0421_20897, cazo:G3A45_06055, art:Arth_0580, gvg:HMPREF0421_20174, tto:Thethe_01622, tgy:X802_05030, gvg:HMPREF0421_20768, gvg:HMPREF0421_21168, dsd:GD606_04755, gvg:HMPREF0421_20767, gvg:HMPREF0421_21170, stur:STURON_00823, gvh:HMPREF9231_1168, gvg:HMPREF0421_20538, ccz:CCALI_02366, bths:CNY62_11350, bcho:BcFMB_06125, mib:UY43_C0001G0586, gvh:HMPREF9231_1338, gvg:HMPREF0421_20718, gvh:HMPREF9231_0314, vei:Veis_4222, gvg:HMPREF0421_20976, gvh:HMPREF9231_0674, gvh:HMPREF9231_1023